blankName (saracardoso/Metabolic_Models): Galactose metabolism
Organism: Homo sapiens
21 reactions and 29 genes.

- ATP + galactose → ADP + alpha-D-galactose-1-phosphate + H+ in the cytosol. MAR04130 (EC 2.7.1.6), encoded by GALK1 or GALK2.
- glucose-1-phosphate + UDP-galactose ⇌ alpha-D-galactose-1-phosphate + UDP-glucose in the cytosol. MAR04131 (EC 2.7.7.12), encoded by GALT.
- alpha-D-galactose-1-phosphate + H+ + UTP → PPi + UDP-galactose in the cytosol. MAR08767 (EC 2.7.7.12), encoded by GALT.
- UDP-galactose ⇌ UDP-glucose in the cytosol. MAR04128 (EC 5.1.3.2), encoded by GALE. PMID 191453, 845161.
- galactose-1-phosphate + UDP-glucose → glucose-1-phosphate + UDP-galactose in the cytosol. MAR04132 (EC 2.7.7.12), encoded by GALT. PMID 10993714.
- glucose-1-phosphate + H+ + UTP → PPi + UDP-glucose in the cytosol. MAR03944 (EC 2.7.7.9), encoded by UGP2. PMID 223665, 4433565, 4436332, 6318818, 6320876, 8612650.
- H2O + sucrose → fructose + glucose in the extracellular. MAR04303 (EC 3.2.1.10, 3.2.1.20, 3.2.1.48), encoded by SI or GAA or GANC or MGAM. PMID 12055199.
- 3-keto-beta-D-galactose + glucose → 3-ketolactose + H2O in the extracellular. MAR04832 (EC 3.2.1.23), encoded by LCT and GLB1L and GLB1 and TMPPE. PMID 3109378. Closed in the default model.
- lactose + NAD+ ⇌ 3-ketolactose + H+ + NADH in the extracellular. MAR04831 (EC 1.1.99.13), no gene assigned.
- ATP + galactose → ADP + galactose-1-phosphate + H+ in the cytosol. MAR04414 (EC 2.7.1.6), encoded by GALK1 or GALK2 or FAM227B. PMID 8908517.
- H2O + lactose → galactose + glucose in the extracellular. MAR04415 (EC 3.2.1.23, 3.2.1.108), encoded by LCT and GLB1L and GLB1 and TMPPE. PMID 6786877. Closed in the default model.
- galactosylglycerol + H2O → galactose + glycerol in the extracellular. MAR04416 (EC 3.2.1.22, 3.2.1.23), encoded by GLA or GLB1 or RPL36A. PMID 3569296. Closed in the default model.
- glucose + UDP-galactose → H+ + lactose + UDP in the Golgi apparatus. MAR07674 (EC 2.4.1.22), encoded by B4GALT1 or B4GALT2 or LALBA. Closed in the default model.
- ATP + D-tagatose → ADP + D-tagatose-6-phosphate + H+ in the cytosol. MAR08761 (EC 2.7.1.3), encoded by KHK. Closed in the default model.
- D-tagatose-6-phosphate + ITP → H+ + IDP + tagatose-1,6-bisphosphate in the cytosol. MAR04775 (EC 2.7.1.11), encoded by PFKP or PFKL or PFKM. PMID 131802, 1810251. Closed in the default model.
- CDP + H+ + tagatose-1,6-bisphosphate → CTP + D-tagatose-6-phosphate in the cytosol. MAR04774 (EC 2.7.1.11), encoded by PFKP or PFKL or PFKM. PMID 131802, 1810251, 193556, 2987258, 6091737. Closed in the default model.
- D-tagatose-6-phosphate → DHAP + glyceraldehyde in the cytosol. MAR08762 (EC 4.1.2.13), encoded by ALDOC or ALDOB or ALDOA or LOC112694756. Closed in the default model.
- H2O + lactose → galactose + glucose in the lysosome. MAR08764 (EC 3.2.1.108), encoded by LCT. Closed in the default model.
- galactose + H+ + NADPH ⇌ galactitol + NADP+ in the cytosol. MAR08766 (EC 1.1.1.21), encoded by AKR1B1 or AKR1B10.
- ATP + D-tagatose → ADP + H+ + D-Tagatose 1-Phosphate in the cytosol. Ketohexokinase (D-Tagatose) (EC 2.7.1.3), encoded by KHK. PMID 2996495, 6284103, 6298387. Closed in the default model.
- D-Tagatose 1-Phosphate → DHAP + glyceraldehyde in the cytosol. D-Tagatose 1-Phosphate D-Glyceraldehyde-3-Phosphate-Lyase (EC 4.1.2.13), encoded by ALDOB. PMID 2996495, 6284103, 6298387. Closed in the default model.